AGORA2 Staphylococcus aureus subsp aureus MRGR3: Pentose and glucuronate interconversions
Organism: Staphylococcus aureus subsp aureus MRGR3
3 reactions and 3 genes.

- L-arabinitol + Nicotinamide adenine dinucleotide phosphate <=> L-arabinose + proton + Nicotinamide adenine dinucleotide phosphate - reduced in the cytosol. L-arabinitol:NADP oxidoreductase (EC 1.1.1.21), encoded by MRGR3_RS14735 or MRGR3_RS11800.
- L-Ribulose 5-phosphate <=> L-Xylulose 5-phosphate in the cytosol. L-ribulose-5-phosphate 3-epimerase (EC 5.1.3.22, 5.-.-.-), encoded by 1137133.3.107_38.peg.
- Water + 2 Nicotinamide adenine dinucleotide + UDPglucose <=> 3 proton + 2 Nicotinamide adenine dinucleotide - reduced + UDP-D-glucuronate in the cytosol. UDPglucoseNAD+ oxidoreductase (EC 1.1.1.22), no gene assigned.